One subsystem of 1948480.0 (lanl/friendlyNets), a genome-scale metabolic model of Dehalococcoidia bacterium UBA2158: 12 reactions and 12 genes.
The model file names no subsystems; reactions are grouped by the subsystem or pathway that their identifiers have in BiGG, VMH, KEGG or MetaCyc, so a group may be only a fragment of its pathway.

- 2-Oxoglutarate + L-Tyrosine <=> p-hydroxyphenylpyruvate + L-Glutamate in the cytosol. L-Tyrosine:2-oxoglutarate aminotransferase (EC 2.6.1.1, 2.6.1.5, 2.6.1.57), encoded by MCZ7576571.1 or MCZ7575605.1 or MCZ7575836.1 or MCZ7575867.1.
- 2-Octaprenylphenol + NADPH + O2 + H+ => 2-Octaprenyl-6-hydroxyphenol + H2O + NADP in the cytosol. rxn03394 (EC 1.14.13.-), encoded by MCZ7578932.1 or MCZ7577752.1 or MCZ7578357.1.
- Chorismate <=> Isochorismate in the cytosol. Chorismate hydroxymutase (EC 5.4.4.2, 5.4.99.6), encoded by MCZ7576091.1 or MCZ7576091.1.
- Isochorismate + 2-Oxoglutarate + H+ => CO2 + 2-Succinyl-5-enolpyruvyl-6-hydroxy-3-cyclohexene-1-carboxylate in the cytosol. 2-succinyl-5-enolpyruvyl-6-hydroxy-3-cyclohexene-1-carboxylate synthase (EC 2.2.1.9), encoded by MCZ7576092.1.
- 2-Succinyl-5-enolpyruvyl-6-hydroxy-3-cyclohexene-1-carboxylate => SHCHC + Pyruvate in the cytosol. 2-succinyl-6-hydroxy-2,4-cyclohexadiene-1-carboxylate synthase (EC 4.2.99.20), encoded by MCZ7577330.1 or MCZ7576093.1.
- SHCHC => H2O + Succinylbenzoate in the cytosol. (1R,6R)-6-hydroxy-2-succinylcyclohexa-2,4-diene-1-carboxylate hydrolyase (2-succinylbenzoate-forming) (EC 4.2.1.113), no gene assigned.
- Succinylbenzoate + ATP + CoA => Succinylbenzoyl-CoA + PPi + AMP + H+ in the cytosol. O-Succinylbenzoate:CoA ligase (AMP-forming) (EC 6.2.1.26), encoded by MCZ7576095.1.
- Chorismate => 4-Hydroxybenzoate + Pyruvate in the cytosol. chorismate pyruvate-lyase (4-hydroxybenzoate-forming) (EC 4.1.3.40), no gene assigned.
- 4-Hydroxybenzoate + Farnesylfarnesylgeraniol => 3-Octaprenyl-4-hydroxybenzoate + PPi + H+ in the cytosol. all-trans-octaprenyl-diphosphate:4-hydroxybenzoate 3-octaprenyltransferase (EC 2.5.1.-, 2.5.1.39), no gene assigned.
- 2-Octaprenyl-6-methoxyphenol + NADPH + O2 => H2O + NADP + H+ + 2-Octaprenyl-6-methoxy-1,4-benzoquinone in the cytosol. rxn03396 (EC 1.14.13.-), no gene assigned.
- 2-Octaprenyl-6-methoxy-1,4-benzoquinone + S-Adenosyl-L-methionine => 2-Octaprenyl-3-methyl-6-methoxy-1,4-benzoquinone + S-Adenosyl-homocysteine + H+ in the cytosol. rxn03397_c0 (EC 2.1.1.201), no gene assigned.
- NADPH + O2 + H+ + 2-Octaprenyl-3-methyl-6-methoxy-1,4-benzoquinone => 2-Octaprenyl-3-methyl-5-hydroxy-6-methoxy-1,4-benzoquinone + H2O + NADP in the cytosol. 2-Octaprenyl-3-methyl-6-methoxy-1,4-benzoquinone ,NADPH2:oxygen oxidoreductase (EC 1.14.13.-), no gene assigned.

Subsystem: Ubiquinone and other terpenoid-quinone biosynthesis